Variovorax (asaldivar93/cobra): Reactions with no subsystem (part 2 of 6)
Organism: an organism or community that the file does not name
1215 reactions and 2783 genes.

- 2-Oxoglutarate + L-Glutamine + 2 PROTON + 2 Reduced ferredoxin -> 2 L-Glutamate + 2 Oxidized ferredoxin in the cytosol. _GLUTAMATE_SYNTHASE_FERREDOXIN_RXN, encoded by SYNPCC7942_0890 or AT5G04140.
- L-Glutamate <-> D-Glutamate in the cytosol. _GLUTRACE_RXN, encoded by G185E-5517 or G-11846 or EG11204.
- NTMMCWJNQNKACG-KBKUWGQMSA-K + D-Glutamate + ATP <-> OJZCATPXPWFLHF-HPUCEMLMSA-N + Phosphate + ADP + PROTON in the cytosol. _UDP_NACMURALA_GLU_LIG_RXN, encoded by G-9476 or G185E-6363 or EG10620.
- OJZCATPXPWFLHF-HPUCEMLMSA-N + L-Lysine + ATP <-> PROTON + Phosphate + UDP-N-acetylmuramoyl-L-alanyl-gamma-D-glutamyl-L-lysine + ADP in the cytosol. _6327_RXN, encoded by G-9473 or G-12446.
- UDP-N-acetylmuramoyl-L-alanyl-gamma-D-glutamyl-L-lysine + D-Alanyl-D-alanine + ATP <-> PROTON + UDP-N-acetylmuramoyl-L-alanyl-D-glutamyl-L-lysyl-D-alanyl-D-alanine + Phosphate + ADP in the cytosol. _63210_RXN, encoded by G-9475.
- OJZCATPXPWFLHF-HPUCEMLMSA-N + Meso-2,6-Diaminoheptanedioate + ATP <-> PROTON + UDP-N-acetylmuramoyl-L-alanyl-D-gamma-glutamyl-meso-2,6-diaminopimelate + Phosphate + ADP in the cytosol. _UDP_NACMURALGLDAPLIG_RXN, encoded by G185E-6366 or EG10621.
- UDP-N-acetylmuramoyl-L-alanyl-D-gamma-glutamyl-meso-2,6-diaminopimelate + D-Alanyl-D-alanine + ATP <-> PROTON + UDP-N-acetylmuramoyl-L-alanyl-D-glutamyl-meso-2,6-diaminopimeloyl-D-alanyl-D-alanine + Phosphate + ADP in the cytosol. _UDP_NACMURALGLDAPAALIG_RXN, encoded by G185E-6365 or EG10622.
- UDP-N-acetylmuramoyl-L-alanyl-D-glutamyl-meso-2,6-diaminopimeloyl-D-alanyl-D-alanine + (2Z,6Z,10Z,14Z,18Z,22Z,26Z,30Z,34E,38E)-3,7,11,15,19,23,27,31,35,39,43-undecamethyltetratetraconta-2,6,10,14,18,22,26,30,34,38,42-undecaen-1-yl phosphate <-> Undecaprenyl-diphospho-N-acetylmuramoyl-L-alanyl-D-glutamyl-meso-2,6-diaminopimeloyl-D-alanyl-D-alanine + UMP in the cytosol. _PHOSNACMURPENTATRANS_RXN, encoded by EG10604.
- Undecaprenyl-diphospho-N-acetylmuramoyl-L-alanyl-D-glutamyl-meso-2,6-diaminopimeloyl-D-alanyl-D-alanine + UDP-N-acetyl-D-glucosamine <-> PROTON + C6 + UDP in the cytosol. _NACGLCTRANS_RXN, encoded by EG10623.
- 0.0001 Undecaprenyl-diphospho-N-acetylmuramoyl-L-alanyl-D-glutamyl-meso-2,6-diaminopimeloyl-D-alanyl-D-alanine [cytosol] + 7.6753e-06 CPD-17985 [periplasm] + 7.6753e-06 CPD0-2579 [periplasm] + 7.6753e-06 CPD-17986 [periplasm] + 7.6753e-06 CPD-18809 [periplasm] + 7.6753e-06 CPD-17987 [periplasm] + 7.6753e-06 CPD-17988 [periplasm] + 1.6735e-06 Gro-P-Teichoic-peptidoglycan [periplasm] -> Peptidoglycan [cytosol]. _BM_Peptidoglycan, no gene assigned.
- ATP + UMP <-> ADP + UDP in the cytosol. _RXN_12002, encoded by HS08663 or AT5G26667 or YKL024C or EG11539.
- Uridine + ATP <-> PROTON + UMP + ADP in the cytosol. _URIDINEKIN_RXN, encoded by AT5G40870 or HS05429 or HS07003 or YNR012W or EG11701.
- NQBRVZNDBBMBLJ-MQTLHLSBSA-K + (2S,6R)-2-azaniumyl-6-{[(4R)-4-{[(2S)-2-azaniumylpropanoyl]amino}-4-carboxylatobutanoyl]amino}heptanedioate + ATP <-> PROTON + UDP-N-acetylmuramoyl-L-alanyl-D-gamma-glutamyl-meso-2,6-diaminopimelate + ADP + Phosphate in the cytosol. _RXN0_2361, encoded by G-55109 or EG12440.
- CPD-13162 + L-Glutamate -> CPD-13163 + 2-Oxoglutarate in the cytosol. _RXN_12234, encoded by G-12619.
- 2-Oxoglutarate + L-Glutamine + Nicotinamide adenine dinucleotide - reduced + PROTON -> 2 L-Glutamate + Nicotinamide adenine dinucleotide in the cytosol. _GLUTAMATE_SYNTHASE_NADH_RXN, encoded by YDL171C.
- Beta-D-Fructose 6-phosphate + L-Glutamine <-> D-Glucosamine 6-phosphate + L-Glutamate in the cytosol. _L_GLN_FRUCT_6_P_AMINOTRANS_RXN, encoded by G-10016 or HS09974 or G-10018 or G-12599 or G-12600 or G-14914 or AT3G24090 or G-58748 or EG10382.
- D-Glucosamine 6-phosphate <-> D-Glucosamine 1-phosphate in the cytosol. _54210_RXN, encoded by EG11553 or G-58750 or G-12601.
- PROTON + D-Glucosamine 1-phosphate + GTP <-> CPD-13160 + Diphosphate in the cytosol. _RXN_12231, encoded by G-12602.
- CPD-13160 + Acetyl-CoA <-> PROTON + CPD-13161 + Coenzyme A in the cytosol. _RXN_12232, encoded by G-12615.
- CPD-13161 -> CPD-13162 + H2O in the cytosol. _RXN_12233, encoded by G-12617.
- Acetyl-CoA + D-Glucosamine 1-phosphate <-> 1-(N-acetyl-alpha-D-glucosamine) phosphate + Coenzyme A + PROTON in the cytosol. _231157_RXN, encoded by G-58749 or EG11198.
- UTP + 1-(N-acetyl-alpha-D-glucosamine) phosphate + PROTON <-> UDP-N-acetyl-D-glucosamine + Diphosphate in the cytosol. _NAG1P_URIDYLTRANS_RXN, encoded by YDL103C or G-10033 or G-14920 or AT2G35020 or G-58749 or EG11198.
- UDP-N-acetyl-D-glucosamine + (R)-3-Hydroxytetradecanoyl-[acyl-carrier protein] <-> UDP-3-O-(3-hydroxytetradecanoyl)-N-acetylglucosamine + Acyl carrier protein in the cytosol. _UDPNACETYLGLUCOSAMACYLTRANS_RXN, encoded by EG10545.
- (R)-3-Hydroxytetradecanoyl-[acyl-carrier protein] + UDP-3-O-[(3R)-3-hydroxytetradecanoyl]-alpha-D-glucosamine <-> UDP-2,3-bis(3-hydroxytetradecanoyl)glucosamine + Acyl carrier protein + PROTON in the cytosol. _UDPHYDROXYMYRGLUCOSAMNACETYLTRANS_RXN, encoded by EG10316.
- Cis-hexadec-9-enoyl-[acyl-carrier protein] (n-C16:1) + Malonyl-[acyl-carrier protein] + PROTON <-> 3-oxo-cis-vaccenoyl-ACPs + CO2 + Acyl carrier protein in the cytosol. _231179_RXN, encoded by EG12606.
- 3-oxo-cis-vaccenoyl-ACPs + Nicotinamide adenine dinucleotide phosphate - reduced + PROTON <-> (R)-3-hydroxy-cis-vacc-11-enoyl-[acyl-carrier protein] + Nicotinamide adenine dinucleotide phosphate in the cytosol. _RXN_9556, encoded by EG11318.
- (R)-3-hydroxy-cis-vacc-11-enoyl-[acyl-carrier protein] <-> a ( 2-trans-11-cis)-octadeca-2,11-dienoyl-[acyl-carrier protein] + H2O in the cytosol. _RXN_9557, encoded by EG11284.
- Octadecanoyl-ACP (n-C18:0ACP) + H2O <-> Octadecanoate (n-C18:0) + Acyl carrier protein + PROTON in the cytosol. _RXN_9548, no gene assigned.
- Palmitoyl-ACP (n-C16:0ACP) + Malonyl-[acyl-carrier protein] + PROTON <-> 3-Ketostearoyl-[acp] + CO2 + Acyl carrier protein in the cytosol. _RXN_9632, encoded by G-10790 or G185E-6762.
- 3-Ketostearoyl-[acp] + Nicotinamide adenine dinucleotide phosphate - reduced + PROTON <-> (R)-3-Hydroxyoctadecanoyl-[acyl-carrier protein] + Nicotinamide adenine dinucleotide phosphate in the cytosol. _RXN_9633, encoded by AT1G24360 or G185E-6762.
- (R)-3-Hydroxyoctadecanoyl-[acyl-carrier protein] <-> Trans-octadec-2-enoyl-[acyl-carrier protein] + H2O in the cytosol. _RXN_9634, encoded by G185E-6762.
- Trans-octadec-2-enoyl-[acyl-carrier protein] + Nicotinamide adenine dinucleotide - reduced + PROTON <-> Octadecanoyl-ACP (n-C18:0ACP) + Nicotinamide adenine dinucleotide in the cytosol. _RXN_9635, encoded by G-10792 or G185E-6762.
- Octadecanoyl-ACP (n-C18:0ACP) + Malonyl-CoA + PROTON <-> 3-oxo-arachidoyl-ACPs + CO2 + Coenzyme A in the cytosol. _RXN1G_368, encoded by G185E-6762.
- 3-oxo-arachidoyl-ACPs + Nicotinamide adenine dinucleotide phosphate - reduced + PROTON <-> R-3-hydroxyarachidoyl-ACPs + Nicotinamide adenine dinucleotide phosphate in the cytosol. _RXN1G_349, encoded by G185E-6762.
- R-3-hydroxyarachidoyl-ACPs <-> a trans-eicos-2-enoyl-[acp] + H2O in the cytosol. _RXN1G_320, encoded by G185E-6762.
- a trans-eicos-2-enoyl-[acp] + Nicotinamide adenine dinucleotide - reduced + PROTON <-> Arachidoyl-ACPs + Nicotinamide adenine dinucleotide in the cytosol. _RXN1G_395, encoded by G185E-6762.
- Arachidoyl-ACPs + Malonyl-CoA + PROTON <-> 3-oxo-behenoyl-ACPs + CO2 + Coenzyme A in the cytosol. _RXN1G_445, encoded by G185E-6762.
- 3-oxo-behenoyl-ACPs + Nicotinamide adenine dinucleotide phosphate - reduced + PROTON <-> R-3-hydroxybehenoyl-ACPs + Nicotinamide adenine dinucleotide phosphate in the cytosol. _RXN1G_469, encoded by G185E-6762.
- R-3-hydroxybehenoyl-ACPs <-> a trans-docos-2-enoyl-[acp] + H2O in the cytosol. _RXN1G_363, encoded by G185E-4778 or G185E-4777 or G185E-6762.
- a trans-docos-2-enoyl-[acp] <-> a cis-docos-3-enoyl-[acp] in the cytosol. _RXN1G_30, encoded by G185E-5309 or G185E-5308.
- a cis-docos-3-enoyl-[acp] + Malonyl-[acyl-carrier protein] + PROTON <-> a cis-delta5-3-oxo-C24:1-[acp] + Acyl carrier protein + CO2 in the cytosol. _RXN1G_26, encoded by G185E-6461.
- Cis-hexadec-9-enoyl-[acyl-carrier protein] (n-C16:1) + H2O <-> 16:1 + Acyl carrier protein + PROTON in the cytosol. _RXN_9550, encoded by AT1G08510 or EG11542.
- Cis-dodec-5-enoyl-[acyl-carrier protein] (n-C12:1) + Malonyl-[acyl-carrier protein] + PROTON <-> 3-oxo-cis-D7-tetradecenoyl-ACPs + Acyl carrier protein + CO2 in the cytosol. _RXN_10654, encoded by EG10274.
- 3-oxo-cis-D7-tetradecenoyl-ACPs + Nicotinamide adenine dinucleotide phosphate - reduced + PROTON <-> 3-hydroxy-cis-D7-tetraecenoyl-ACPs + Nicotinamide adenine dinucleotide phosphate in the cytosol. _RXN_10655, encoded by EG11318.
- 3-hydroxy-cis-D7-tetraecenoyl-ACPs <-> a (2E,7Z)-tetradeca-2,7-dienoyl-[acp] + H2O in the cytosol. _RXN_10656, encoded by EG11284.
- a (2E,7Z)-tetradeca-2,7-dienoyl-[acp] + Nicotinamide adenine dinucleotide - reduced + PROTON <-> Cis-Delta7-tetradecenoyl-ACPs + Nicotinamide adenine dinucleotide in the cytosol. _RXN_10657, encoded by EG11528.
- Cis-Delta7-tetradecenoyl-ACPs + Malonyl-[acyl-carrier protein] + PROTON <-> 3-oxo-cis-D9-hexadecenoyl-ACPs + Acyl carrier protein + CO2 in the cytosol. _RXN_10658, encoded by EG10274.
- 3-oxo-cis-D9-hexadecenoyl-ACPs + Nicotinamide adenine dinucleotide phosphate - reduced + PROTON <-> 3-hydroxy-cis-D9-hexaecenoyl-ACPs + Nicotinamide adenine dinucleotide phosphate in the cytosol. _RXN_10659, encoded by EG11318.
- 3-hydroxy-cis-D9-hexaecenoyl-ACPs <-> Trans-3-cis-9-palmitoleoyl-[acyl-carrier protein] + H2O in the cytosol. _RXN_10660, encoded by EG11284.
- Trans-3-cis-9-palmitoleoyl-[acyl-carrier protein] + Nicotinamide adenine dinucleotide - reduced + PROTON <-> Cis-hexadec-9-enoyl-[acyl-carrier protein] (n-C16:1) + Nicotinamide adenine dinucleotide in the cytosol. _RXN_10661, encoded by EG11528.
- Pimeloyl-[acyl-carrier protein] + L-Alanine + PROTON <-> 8-Amino-7-oxononanoate + CO2 + Acyl carrier protein in the cytosol. _RXN_11484, encoded by G-318 or EG10121.
- (S)-S-adenosyl-L-methionine + 8-Amino-7-oxononanoate -> S-Adenosyl-4-methylthio-2-oxobutanoate + (7R,8S)-7,8-diaminononanoic acid in the cytosol. _DAPASYN_RXN, encoded by G-12146 or EG10117.
- (7R,8S)-7,8-diaminononanoic acid + CO2 + ATP <-> (+)-dethiobiotin + Phosphate + ADP + 3 PROTON in the cytosol. _DETHIOBIOTIN_SYN_RXN, encoded by EG10120 or G-300.
- (S)-S-adenosyl-L-methionine + S-sulfanyl-[sulfur acceptor] + (+)-dethiobiotin + 2 Reduced ferredoxin + PROTON -> Unsulfurated-Sulfur-Acceptors + 6-[(4R,5R)-2-oxo-5-(sulfanylmethyl)imidazolidin-4-yl]hexanoic acid + 5'-Deoxyadenosine + L-Methionine + 2 Oxidized ferredoxin in the cytosol. _RXN_17472, encoded by G-80657 or G-301 or AT2G43360 or EG10118.
- 5'-Deoxyadenosine + H2O -> 5'-deoxyribose + Adenine in the cytosol. _RXN0_6550, encoded by G-80672 or EG11090.
- Deoxyadenosine + Phosphate <-> Adenine + 2-Deoxy-alpha-D-ribose 1-phosphate in the cytosol. _DEOXYADENPHOSPHOR_RXN, encoded by EG10222.
- 2-Deoxy-alpha-D-ribose 1-phosphate -> 2-Deoxy-D-ribose 5-phosphate in the cytosol. _D_PPENTOMUT_RXN, encoded by HS09924 or EG10220.
- Deoxyguanosine + Phosphate <-> Guanine + 2-Deoxy-alpha-D-ribose 1-phosphate in the cytosol. _DEOXYGUANPHOSPHOR_RXN, encoded by HS02151 or EG10222.
- Deoxyinosine + Phosphate <-> Hypoxanthine + 2-Deoxy-alpha-D-ribose 1-phosphate in the cytosol. _DEOXYINOPHOSPHOR_RXN, encoded by HS02151 or EG10222.
- Hypoxanthine + Nicotinamide adenine dinucleotide + H2O -> Xanthine + Nicotinamide adenine dinucleotide - reduced + PROTON in the cytosol. _RXN_7682, encoded by AT4G34890 or G-11600 or HS08270 or G7487 or G7486 or G7485.
- Guanine34-in-tRNAs + 7-aminomethyl-7-deazaguanine <-> a 7-aminomethyl-7-deazaguanine at position 34 of a tRNA containing GUN anticodon + Guanine in the cytosol. _RXN0_1321, encoded by G12WB-2962 or EG10996.
- ATP + 5'-deoxyribose <-> ADP + 5-Deoxy-alpha-D-ribose-1-phosphate + PROTON in the cytosol. _RXN_21317, encoded by G-80671.
- 5-Deoxy-alpha-D-ribose-1-phosphate <-> 5-deoxyribulose 1-phosphate in the cytosol. _RXN_21315, encoded by G-80670 or G-15512.
- (S)-S-adenosyl-L-methionine + 6-[(4R,5R)-2-oxo-5-(sulfanylmethyl)imidazolidin-4-yl]hexanoic acid -> Biotin + 5'-Deoxyadenosine + L-Methionine + PROTON in the cytosol. _RXN_17473, encoded by G-80657 or G-301 or AT2G43360 or EG10118.
- a [biotin carboxyl-carrier protein]-L-lysine + Biotin + ATP -> Diphosphate + AMP + a [biotin carboxyl-carrier protein]-N6-biotinyl-L-lysine + PROTON in the cytosol. _BIOTINLIG_RXN, encoded by AT2G25710 or EG10123.
- 2 a [biotin carboxyl-carrier protein]-N6-biotinyl-L-lysine -> a [biotin carboxyl-carrier-protein dimer]-N6-biotinyl-L-lysine in the cytosol. _RXN_7101, no gene assigned.
- Acetyl-CoA + a [carboxyl-carrier protein dimer]-N6-carboxybiotinyl-L-lysine <-> Malonyl-CoA + a [biotin carboxyl-carrier-protein dimer]-N6-biotinyl-L-lysine in the cytosol. _RXN0_5055, encoded by HS05598 or HS01211 or G185E-7559 or G185E-6463 or G-10369 or G-10368 or G-10367 or G-15073 or G-15074 or G-10474 or G-10475 or G-10476 or AT2G38040 or ATCG00500 or EG10217 or EG11647.
- Lignoceroyl-ACPs + Malonyl-CoA + PROTON <-> 3-oxo-cerotoyl-ACPs + Coenzyme A + CO2 in the cytosol. _RXN_10059, encoded by G185E-6762.
- 3-oxo-cerotoyl-ACPs + Nicotinamide adenine dinucleotide phosphate - reduced + PROTON <-> R-3-hydroxycerotoyl-ACPs + Nicotinamide adenine dinucleotide phosphate in the cytosol. _RXN_10060, encoded by G185E-6762.
- R-3-hydroxycerotoyl-ACPs <-> Trans-D2-hexacos-2-enoyl-ACPs + H2O in the cytosol. _RXN_10061, encoded by G185E-6762.
- Trans-D2-hexacos-2-enoyl-ACPs + Nicotinamide adenine dinucleotide - reduced + PROTON <-> Cerotoyl-ACPs + Nicotinamide adenine dinucleotide in the cytosol. _RXN_10062, encoded by G185E-6762.
- Cerotoyl-ACPs + Coenzyme A <-> 3'-phosphoadenosine 5'-{3-[(3R)-3-hydroxy-2,2-dimethyl-4-oxo-4-{[3-({2-[(hexacosanoyl)sulfanyl]ethyl}amino)-3-oxopropyl]amino}butyl] dihydrogen diphosphate} + Acyl carrier protein in the cytosol. _RXN1G_536, encoded by G185E-6762.
- Malonyl-[acp] methyl ester + Malonyl-[acyl-carrier protein] + PROTON <-> 3-Ketoglutaryl-[acp] methyl ester + CO2 + Acyl carrier protein in the cytosol. _RXN_11474, no gene assigned.
- 3-Ketoglutaryl-[acp] methyl ester + Nicotinamide adenine dinucleotide phosphate - reduced + PROTON <-> 3-Hydroxyglutaryl-[acyl-carrier protein] methyl ester + Nicotinamide adenine dinucleotide phosphate in the cytosol. _RXN_11476, encoded by EG11318.
- 3-Hydroxyglutaryl-[acyl-carrier protein] methyl ester <-> Enoylglutaryl-[acyl-carrier protein] methyl ester + H2O in the cytosol. _RXN_11477, encoded by EG11284.
- Enoylglutaryl-[acyl-carrier protein] methyl ester + Nicotinamide adenine dinucleotide - reduced + PROTON <-> Glutaryl-[acyl-carrier protein] methyl ester + Nicotinamide adenine dinucleotide in the cytosol. _RXN_11478, encoded by EG11528.
- Glutaryl-[acyl-carrier protein] methyl ester + Malonyl-[acyl-carrier protein] + PROTON <-> 3-Ketopimeloyl-[acp] methyl ester + CO2 + Acyl carrier protein in the cytosol. _RXN_11479, encoded by EG10274.
- 3-Ketopimeloyl-[acp] methyl ester + Nicotinamide adenine dinucleotide phosphate - reduced + PROTON <-> 3-Hydroxypimeloyl-[acyl-carrier protein] methyl ester + Nicotinamide adenine dinucleotide phosphate in the cytosol. _RXN_11480, encoded by EG11318.
- 3-Hydroxypimeloyl-[acyl-carrier protein] methyl ester <-> Enoylpimeloyl-[acyl-carrier protein] methyl ester + H2O in the cytosol. _RXN_11481, encoded by EG11284.
- Enoylpimeloyl-[acyl-carrier protein] methyl ester + Nicotinamide adenine dinucleotide - reduced + PROTON <-> Pimeloyl-[acyl-carrier protein] methyl ester + Nicotinamide adenine dinucleotide in the cytosol. _RXN_11482, encoded by EG11528.
- Pimeloyl-[acyl-carrier protein] methyl ester + H2O <-> Pimeloyl-[acyl-carrier protein] + Methanol + PROTON in the cytosol. _RXN_11483, encoded by G-58840 or G-15494 or G-15495 or G-17965 or HP0287 or EG10122.
- 3,4-dihydroxy-5-methoxybenzoate + O2 <-> PROTON + 2-Pyrone-4,6-dicarboxylate + Methanol in the cytosol. _METHYLGALLATE_RXN, encoded by G-2262 or G-2261 or G-11550 or G-11551 or G-11552.
- 2-Pyrone-4,6-dicarboxylate + H2O -> (1E)-4-oxobut-1-ene-1,2,4-tricarboxylic acid + PROTON in the cytosol. _RXN_2462, encoded by G-11547 or G-2543 or G-2546.
- (1E)-4-oxobut-1-ene-1,2,4-tricarboxylic acid <-> (1E,3E)-4-hydroxybuta-1,3-diene-1,2,4-tricarboxylic acid in the cytosol. _RXN_9983, encoded by G1G01-2697.
- (1E,3E)-4-hydroxybuta-1,3-diene-1,2,4-tricarboxylic acid + H2O <-> 2-Hydroxy-4-oxobutane-1,2,4-tricarboxylate in the cytosol. _RXN_2463, encoded by G-11553 or G-2547 or G-2283 or G1G01-2699.
- 2-Hydroxy-4-oxobutane-1,2,4-tricarboxylate -> Pyruvate + Oxaloacetate in the cytosol. _RXN_2464, encoded by G-2548 or G-2549 or G-12460 or G-2284 or G1G01-2698.
- Oxaloacetate + ATP -> CO2 + Phosphoenolpyruvate + ADP in the cytosol. _PEPCARBOXYKIN_RXN, encoded by AT4G37870 or G-15381 or EG10688.
- Phosphoenolpyruvate + Bicarbonate -> Phosphate + Oxaloacetate in the cytosol. _PEPCARBOX_RXN, encoded by G-41 or G-2883 or G-11098 or AT3G14940 or EG10756.
- Oxaloacetate + PROTON -> Pyruvate + CO2 in the cytosol. _OXALODECARB_RXN, encoded by G-2549 or G-2548 or EG10256.
- 5 Dehydro 4 deoxy D glucarate <-> Pyruvate + 2 Hydroxy 3 oxopropanoate in the cytosol. _KDGALDOL_RXN, encoded by EG10016.
- H2O + Pyruvate + ATP <-> 2 PROTON + Phosphate + Phosphoenolpyruvate + AMP in the cytosol. _PEPSYNTH_RXN, encoded by G-58335 or EG10759.
- 5-O-phosphonato-D-arabinofuranose + H2O + Phosphoenolpyruvate -> 3-deoxy-8-O-phosphono-alpha-D-manno-oct-2-ulopyranosonic acid + Phosphate in the cytosol. _KDO_8PSYNTH_RXN, encoded by AT1G79500 or EG10518.
- 3-deoxy-8-O-phosphono-alpha-D-manno-oct-2-ulopyranosonic acid + H2O -> 3-Deoxy-D-manno-2-octulosonate + Phosphate in the cytosol. _KDO_8PPHOSPHAT_RXN, encoded by GCQ7-3299.
- 3-Deoxy-D-manno-2-octulosonate + CTP <-> CMP-3-deoxy-alpha-D-manno-octulosonic acid + Diphosphate in the cytosol. _CPM_KDOSYNTH_RXN, encoded by G-9254 or EG10519.
- CMP-3-deoxy-alpha-D-manno-octulosonic acid + KDO-lipid IV(A) <-> KDO(2)-lipid IV(A) + CMP + PROTON in the cytosol. _KDOTRANS2_RXN, encoded by G-11884 or G-11886 or EG10520.
- CMP-3-deoxy-alpha-D-manno-octulosonic acid + 2,3,2'3'-Tetrakis(beta-hydroxymyristoyl)-D-glucosaminyl-1,6-beta-D-glucosamine 1,4'-bisphosphate <-> KDO-lipid IV(A) + CMP + PROTON in the cytosol. _KDOTRANS_RXN, encoded by G-11884 or G-11886 or EG10520.
- Shikimate 5-phosphate + Phosphoenolpyruvate <-> 5-O-(1-Carboxyvinyl)-3-phosphoshikimate + Phosphate in the cytosol. _25119_RXN, encoded by G-284 or YDR127W or EG10073.
- 5-O-(1-Carboxyvinyl)-3-phosphoshikimate -> Phosphate + Chorismate in the cytosol. _CHORISMATE_SYNTHASE_RXN, encoded by G-285 or EG10075.
- Chorismate + L-Glutamine -> PROTON + Anthranilate + L-Glutamate + Pyruvate in the cytosol. _ANTHRANSYN_RXN, encoded by G-239 or G-238 or G-2664 or G-2663 or G-10719 or G-12314 or G-12315 or G-12316 or G-12317 or EG11027 or EG11028.
- Anthranilate + 5-Phospho-alpha-D-ribose 1-diphosphate -> N-(5-Phospho-D-ribosyl)anthranilate + Diphosphate in the cytosol. _PRTRANS_RXN, encoded by G-239 or EG11027.
- N-(5-Phospho-D-ribosyl)anthranilate <-> 1-(2-Carboxyphenylamino)-1-deoxy-D-ribulose 5-phosphate in the cytosol. _PRAISOM_RXN, encoded by G-231 or G-34499 or EG11026.
- PROTON + 1-(2-Carboxyphenylamino)-1-deoxy-D-ribulose 5-phosphate -> C'-(3-Indolyl)-glycerol 3-phosphate + CO2 + H2O in the cytosol. _IGPSYN_RXN, encoded by G-232 or G-2641 or G-2662 or EG11026.
- C'-(3-Indolyl)-glycerol 3-phosphate <-> Indole + Glyceraldehyde 3-phosphate in the cytosol. _RXN0_2381, encoded by G-233 or G-2621 or G-7842 or G-7841 or EG11024.
- 1,6-di-O-phosphono-beta-D-fructofuranose <-> Dihydroxyacetone phosphate + Glyceraldehyde 3-phosphate in the cytosol. _F16ALDOLASE_RXN, encoded by G-402 or G-403 or G-198 or G-9173 or G-17679 or G-17678 or G-9937 or G-11159 or G-11161 or HS03200 or HS07647 or HS06234 or EG10282 or G7129.
- Dihydroxyacetone phosphate + D-Erythrose 4-phosphate <-> Sedoheptulose 1,7-bisphosphate in the cytosol. _SEDOBISALDOL_RXN, encoded by G-402 or G-403 or EG10282.
- H2O + Sedoheptulose 1,7-bisphosphate -> Sedoheptulose 7-phosphate + Phosphate in the cytosol. _SEDOHEPTULOSE_BISPHOSPHATASE_RXN, encoded by G-11888.
- Sedoheptulose 7-phosphate + Glyceraldehyde 3-phosphate <-> D-Ribose 5-phosphate + D-Xylulose 5-phosphate in the cytosol. _1TRANSKETO_RXN, encoded by G-404 or G-165 or EG12100 or EG11427.
- D-Ribose 5-phosphate + ATP <-> PROTON + 5-Phospho-alpha-D-ribose 1-diphosphate + AMP in the cytosol. _PRPPSYN_RXN, encoded by G-157 or HS07410 or HS02317 or HS11931 or EG10774.
- ATP + 5-Phospho-alpha-D-ribose 1-diphosphate -> 1-(5-Phosphoribosyl)-ATP + Diphosphate in the cytosol. _ATPPHOSPHORIBOSYLTRANS_RXN, encoded by G-216 or AT1G58080 or AT1G09795 or EG10449.
- 1-(5-Phosphoribosyl)-ATP + H2O <-> 1-(5-Phosphoribosyl)-AMP + Diphosphate + PROTON in the cytosol. _HISTPRATPHYD_RXN, encoded by G-80664 or G-217 or AT1G31860 or EG10451.
- 1-(5-Phosphoribosyl)-AMP + H2O <-> 1-(5-Phosphoribosyl)-5-[(5-phosphoribosylamino)methylideneamino]imidazole-4-carboxamide in the cytosol. _HISTCYCLOHYD_RXN, encoded by G-217 or AT1G31860 or EG10451.
- 1-(5-Phosphoribosyl)-5-[(5-phosphoribosylamino)methylideneamino]imidazole-4-carboxamide <-> 5-[(5-phospho-1-deoxyribulos-1-ylamino)methylideneamino]-1-(5-phosphoribosyl)imidazole-4-carboxamide in the cytosol. _PRIBFAICARPISOM_RXN, encoded by G-218 or AT2G36230 or EG10444.
- 5-[(5-phospho-1-deoxyribulos-1-ylamino)methylideneamino]-1-(5-phosphoribosyl)imidazole-4-carboxamide + L-Glutamine -> PROTON + L-Glutamate + D-erythro-1-(Imidazol-4-yl)glycerol 3-phosphate + 5-Amino-1-(5-Phospho-D-ribosyl)imidazole-4-carboxamide in the cytosol. _GLUTAMIDOTRANS_RXN, encoded by EG10450 or EG10448 or AT4G26900 or G-219 or G-220.
- 5-Amino-1-(5-Phospho-D-ribosyl)imidazole-4-carboxamide + Formate + ATP -> 5-Formamido-1-(5-phospho-D-ribosyl)imidazole-4-carboxamide + ADP + Phosphate in the cytosol. _RXN_10066, encoded by G-11182.
- D-erythro-1-(Imidazol-4-yl)glycerol 3-phosphate -> 3-(Imidazol-4-yl)-2-oxopropyl phosphate + H2O in the cytosol. _IMIDPHOSDEHYD_RXN, encoded by G-211 or AT3G22425 or EG10445.
- (9-D-Ribosylxanthine)-5'-phosphate + H2O + L-Glutamine + ATP <-> 2 PROTON + L-Glutamate + GMP + Diphosphate + AMP in the cytosol. _GMP_SYN_GLUT_RXN, encoded by EG10420 or YMR217W.
- 2 ATP + Hydrogenobyrinate + 2 L-Glutamine + 2 H2O <-> 2 ADP + Hydrogenobyrinate a,c diamide + 2 L-Glutamate + 2 PROTON + 2 Phosphate in the cytosol. _R341_RXN, encoded by G-487.
- Hydrogenobyrinate a,c diamide + Co2+ + ATP + H2O <-> 3 PROTON + Cob(II)yrinate a,c diamide + ADP + Phosphate in the cytosol. _R342_RXN, encoded by G-491 or G-492 or G-504.
- Cob(II)yrinate a,c diamide + a <-> cob(II)yrinate a,c-diamide-[corrinoid adenosyltranferase] in the cytosol. _RXN_19344, encoded by G-10061 or G-505.
- 2 cob(II)yrinate a,c-diamide-[corrinoid adenosyltranferase] + Flavin adenine dinucleotide reduced <-> 2 cob(I)yrinate a,c-diamide-[corrinoid adenosyltranferase] + Flavin adenine dinucleotide oxidized + 2 PROTON in the cytosol. _R343_RXN, encoded by G-10072 or G-11349.
- 2 ATP + 2 cob(I)yrinate a,c-diamide-[corrinoid adenosyltranferase] <-> 2 Adenosyl cobyrinate a,c diamide + 2 a + 2 Inorganic triphosphate in the cytosol. _R344_RXN, encoded by G-10061 or G-505.
- 4 ATP + Adenosyl cobyrinate a,c diamide + 4 L-Glutamine + 4 H2O <-> 4 ADP + Adenosyl-cobyric acid + 4 L-Glutamate + 4 PROTON + 4 Phosphate in the cytosol. _R345_RXN, encoded by G-506 or G-10064.
- ATP + Adenosyl-cobyric acid + D-1-Aminopropan-2-ol O-phosphate <-> ADP + Adenosyl cobinamide phosphate + Phosphate + PROTON in the cytosol. _RXN_6261, encoded by G-10069 or G-501 or G-11344.
- 5'-deoxy-5'-adenosylcobinamide + ATP <-> PROTON + Adenosyl cobinamide phosphate + ADP in the cytosol. _COBINAMIDEKIN_RXN, encoded by G-502 or G-10056.
- PROTON + Adenosyl cobinamide phosphate + GTP <-> Adenosine-GDP-cobinamide + Diphosphate in the cytosol. _COBINPGUANYLYLTRANS_RXN, encoded by G-502 or G-10056 or G-11343.
- Adenosine-GDP-cobinamide + N1-(5-Phospho-alpha-D-ribosyl)-5,6-dimethylbenzimidazole <-> AdoCbl-5'P + GMP + PROTON in the cytosol. _COBALAMIN5PSYN_RXN, encoded by G-10053 or G-503 or G-11345 or EG12150.
- AdoCbl-5'P + H2O <-> Adenosylcobalamin + Phosphate in the cytosol. _RXN_8770, encoded by G-10054 or G-11342 or G-11341 or G6349.
- GMP + H2O -> Guanosine + Phosphate in the cytosol. _RXN_7609, encoded by HS01216 or G3O-30218 or G7742.
- ATP + GMP <-> ADP + GDP in the cytosol. _GUANYL_KIN_RXN, encoded by HS07104 or AT2G41880 or YDR454C or EG10965.
- (2R)-(-)-2-hydroxypropylamine + Adenosyl-cobyric acid + ATP -> PROTON + ADP + Phosphate + 5'-deoxy-5'-adenosylcobinamide in the cytosol. _63110_RXN, no gene assigned.
- 5'-deoxy-5'-adenosylcobinamide + H2O -> (2R)-(-)-2-hydroxypropylamine + Adenosyl-cobyric acid in the cytosol. _R346_RXN, encoded by G-11339 or G-11342.
- L-Glutamate + LysW-C-Terminal-L-Glutamate + ATP -> LysW-L-glutamate + ADP + Phosphate + PROTON in the cytosol. _RXN_15003, encoded by G-17812.
- LysW-L-glutamate + ATP -> LysW-L-glutamate-5-phosphate + ADP in the cytosol. _RXN_15005, encoded by G-17813.
- LysW-L-glutamate-5-phosphate + Nicotinamide adenine dinucleotide phosphate - reduced + PROTON -> LysW-L-glutamate 5-semialdehyde + Nicotinamide adenine dinucleotide phosphate + Phosphate in the cytosol. _RXN_15006, encoded by G-17814.
- Ammonia + L-Glutamate + ATP -> PROTON + L-Glutamine + ADP + Phosphate in the cytosol. _GLUTAMINESYN_RXN, encoded by AT5G37600 or AT1G66200 or AT3G17820 or AT5G16570 or AT5G35630 or YPR035W or HS06066 or G-10006 or G-10248 or SYNPCC7942_2156 or SYNPCC7942_2296 or SYNPCC7942_0169 or G-14574 or EG10383.
- 2 ATP + L-Glutamine + Bicarbonate + H2O -> 2 ADP + Carbamoyl phosphate + L-Glutamate + 2 PROTON + Phosphate in the cytosol. _CARBPSYN_RXN, encoded by EG10135 or EG10134 or YOR303W or YJR109C or YJL130C or BSU15510 or BSU15520 or HS01483 or G-297 or G-296.
- N2-Acetyl-L-ornithine + Carbamoyl phosphate <-> PROTON + (2S)-2-(acetylamino)-5-[(aminocarbonyl)amino]pentanoic acid + Phosphate in the cytosol. _2139_RXN, encoded by G-9346.
- (2S)-2-(acetylamino)-5-[(aminocarbonyl)amino]pentanoic acid + H2O -> L-Citrulline + Acetate in the cytosol. _RXN_7933, encoded by G-9347.
- Precorrin 5 + (S)-S-adenosyl-L-methionine + H2O <-> Acetate + S-Adenosyl-L-homocysteine + Precorrin 6A + 2 PROTON in the cytosol. _R322_RXN, encoded by G-499.
- (S)-S-adenosyl-L-methionine + 2-heptaprenyl-3-methyl-5-hydroxy-6-methoxy-1,4-benzoquinol <-> PROTON + 2-[(2E,6E,10E,14E,18E,22E)-3,7,11,15,19,23,27-heptamethyloctacosa-2,6,10,14,18,22,26-heptaen-1-yl]-5,6-dimethoxy-3-methylbenzene-1,4-diol + S-Adenosyl-L-homocysteine in the cytosol. _RXN_9229, no gene assigned.
- (S)-S-adenosyl-L-methionine + 2-[(2E,6E,10E,14E,18E,22E)-3,7,11,15,19,23,27-heptamethyloctacosa-2,6,10,14,18,22,26-heptaen-1-yl]-6-methoxybenzene-1,4-diol <-> PROTON + 2-methoxy-3-methyl-6-all-trans-heptaprenyl-1,4-benzoquinol + S-Adenosyl-L-homocysteine in the cytosol. _RXN_9227, no gene assigned.
- (S)-S-adenosyl-L-methionine + 2-heptaprenyl-6-hydroxyphenol <-> PROTON + 2-[(2E,6E,10E,14E,18E,22E)-3,7,11,15,19,23,27-heptamethyloctacosa-2,6,10,14,18,22,26-heptaen-1-yl]-6-methoxyphenol + S-Adenosyl-L-homocysteine in the cytosol. _RXN_9225, no gene assigned.
- (S)-S-adenosyl-L-methionine + 2-methoxy-6-[(2E,6E,10E,14E,18E,22E,26E,30E)-3,7,11,15,19,23,27,31,35-nonamethylhexatriaconta-2,6,10,14,18,22,26,30,34-nonaen-1-yl]benzene-1,4-diol <-> PROTON + 2-methoxy-3-methyl-6-all-trans-nonaprenyl-1,4-benzoquinol + S-Adenosyl-L-homocysteine in the cytosol. _RXN_9242, no gene assigned.
- (S)-S-adenosyl-L-methionine + 3-demethylubiquinol-9 <-> PROTON + 2,3-dimethoxy-5-methyl-6-[(2E,6E,10E,14E,18E,22E,26E,30E)-3,7,11,15,19,23,27,31,35-nonamethylhexatriaconta-2,6,10,14,18,22,26,30,34-nonaen-1-yl]benzene-1,4-diol + S-Adenosyl-L-homocysteine in the cytosol. _21164_RXN, encoded by G-10586.
- (S)-S-adenosyl-L-methionine + 2-nonaprenyl-6-hydroxyphenol <-> PROTON + 2-methoxy-6-(all-trans-nonaprenyl)phenol + S-Adenosyl-L-homocysteine in the cytosol. _RXN_9240, no gene assigned.
- (S)-S-adenosyl-L-methionine + 2-decaprenyl-5-hydroxy-6-methoxy-3-methyl-1,4-benzoquinol <-> PROTON + Q10h2 + S-Adenosyl-L-homocysteine in the cytosol. _RXN_9237, encoded by HS05632 or G-55027.
- (S)-S-adenosyl-L-methionine + 2-[(2E,6E,10E,14E,18E,22E,26E,30E,34E)-3,7,11,15,19,23,27,31,35,39-decamethyltetraconta-2,6,10,14,18,22,26,30,34,38-decaen-1-yl]-6-methoxybenzene-1,4-diol <-> PROTON + 2-decaprenyl-6-methoxy-3-methyl-1,4-benzoquinol + S-Adenosyl-L-homocysteine in the cytosol. _RXN_9235, encoded by HS03347 or G-55028.
- (S)-S-adenosyl-L-methionine + 2-decaprenyl-6-hydroxyphenol <-> PROTON + 2-[(2E,6E,10E,14E,18E,22E,26E,30E,34E)-3,7,11,15,19,23,27,31,35,39-decamethyltetraconta-2,6,10,14,18,22,26,30,34,38-decaen-1-yl]-6-methoxyphenol + S-Adenosyl-L-homocysteine in the cytosol. _RXN_9233, encoded by G-55027.
- (S)-S-adenosyl-L-methionine + Malonyl-[acyl-carrier protein] <-> Malonyl-[acp] methyl ester + S-Adenosyl-L-homocysteine in the cytosol. _RXN_11475, encoded by EG10119.
- (S)-S-adenosyl-L-methionine + 2-Octaprenyl-6-hydroxyphenol <-> PROTON + 2-Octaprenyl-6-methoxyphenol + S-Adenosyl-L-homocysteine in the cytosol. _2_OCTAPRENYL_6_OHPHENOL_METHY_RXN, encoded by EG11143.
- 2-Octaprenyl-6-methoxyphenol + O2 + Nicotinamide adenine dinucleotide phosphate - reduced + PROTON -> 2-Octaprenyl-6-methoxy-1,4-benzoquinol + H2O + Nicotinamide adenine dinucleotide phosphate in the cytosol. _2_OCTAPRENYL_6_METHOXYPHENOL_HYDROX_RXN, encoded by G-55024 or EG11324.
- (S)-S-adenosyl-L-methionine + 2-Octaprenyl-6-methoxy-1,4-benzoquinol <-> PROTON + S-Adenosyl-L-homocysteine + 2-Octaprenyl-3-methyl-6-methoxy- 1,4-benzoquinol in the cytosol. _2_OCTAPRENYL_METHOXY_BENZOQ_METH_RXN, encoded by EG11473.
- (S)-S-adenosyl-L-methionine + 2-Octaprenyl-3-methyl-5-hydroxy-6-methoxy-1,4-benzoquinol <-> PROTON + Ubiquinol-8 + S-Adenosyl-L-homocysteine in the cytosol. _DHHB_METHYLTRANSFER_RXN, encoded by EG11143.
- (S)-S-adenosyl-L-methionine + NNXVOJHDIACVHI-DLNMIVMTSA-H <-> Precorrin 8 + S-Adenosyl-L-homocysteine + 2 PROTON in the cytosol. _RXN_13826, encoded by G-489.
- (S)-S-adenosyl-L-methionine + Precorrin 6B + PROTON <-> NNXVOJHDIACVHI-DLNMIVMTSA-H + S-Adenosyl-L-homocysteine + CO2 in the cytosol. _RXN_13824, encoded by G-489.
- (S)-S-adenosyl-L-methionine + 3,3',3'',3'''-[(12S,13S)-3,8,13,17-tetrakis(carboxymethyl)-13-methyl-5,10,12,13,20,24-hexahydroporphyrin-2,7,12,18-tetrayl]tetrapropanoic acid <-> S-Adenosyl-L-homocysteine + Dihydrosirohydrochlorin in the cytosol. _RXN_8675, encoded by G-508 or STM3477 or G-9411 or G3O-32035 or EG10188.
- (S)-S-adenosyl-L-methionine + Precorrin 4 <-> Precorrin 5 + S-Adenosyl-L-homocysteine + PROTON in the cytosol. _211133_RXN, encoded by G-498.
- (S)-S-adenosyl-L-methionine + Precorrin 3B <-> 2 PROTON + Precorrin 4 + S-Adenosyl-L-homocysteine in the cytosol. _211131_RXN, encoded by G-497.
- (S)-S-adenosyl-L-methionine + Dihydrosirohydrochlorin <-> PROTON + S-Adenosyl-L-homocysteine + Precorrin 3 A in the cytosol. _211130_RXN, encoded by G-509.
- (S)-S-adenosyl-L-methionine + Uroporphyrinogen III <-> PROTON + S-Adenosyl-L-homocysteine + 3,3',3'',3'''-[(12S,13S)-3,8,13,17-tetrakis(carboxymethyl)-13-methyl-5,10,12,13,20,24-hexahydroporphyrin-2,7,12,18-tetrayl]tetrapropanoic acid in the cytosol. _UROPORIIIMETHYLTRANSA_RXN, encoded by G-508 or G-9411 or STM3477 or G3O-32035 or EG10188.
- (S)-S-adenosyl-L-methionine + a cis,cis-delta19-37-C56:2-[acp] + H2O <-> a cis-delta19-37-hydroxy-38-methyl-C57:1-[acp] + S-Adenosyl-L-homocysteine + PROTON in the cytosol. _RXN1G_2527, encoded by G185E-4785.
- (S)-S-adenosyl-L-methionine + a trans-delta18-37-hydroxy-20,38-dimethyl-C58:1-[acp] <-> a trans-delta18-37-methoxy-20,38-dimethyl-C58:1-[acp] + S-Adenosyl-L-homocysteine + PROTON in the cytosol. _RXN_15342, encoded by G185E-4786.
- (S)-S-adenosyl-L-methionine + a cis-delta19-37-hydroxy-38-methyl-C57:1-[acp] <-> a cis-delta19-37-methoxy-38-methyl-C57:1-[acp] + S-Adenosyl-L-homocysteine + PROTON in the cytosol. _RXN_15340, encoded by G185E-4786.
- (S)-S-adenosyl-L-methionine + a cis-delta21-39-hydroxy-40-methyl-C59:1-[acp] <-> a trans-delta20-39-hydroxy-40-methyl-C60:1-[acp] + S-Adenosyl-L-homocysteine + PROTON in the cytosol. _RXN1G_3660, encoded by G185E-4788.
- (S)-S-adenosyl-L-methionine + a cis-delta21-39-oxo-40-methyl-C59:1-[acp] <-> a cis-keto-C60-meroacyl-[acp] + S-Adenosyl-L-homocysteine + PROTON in the cytosol. _RXN1G_3641, encoded by G185E-4787.
- (S)-S-adenosyl-L-methionine + a cis,cis-delta21,39-C58:2-[acp] + H2O <-> a cis-delta21-39-hydroxy-40-methyl-C59:1-[acp] + S-Adenosyl-L-homocysteine + PROTON in the cytosol. _RXN1G_3613, encoded by G185E-4785.
- (S)-S-adenosyl-L-methionine + a trans-delta18-37-methoxy-20,38-dimethyl-C58:1-[acp] <-> a trans-methoxy-C60-meroacyl-[acp] + S-Adenosyl-L-homocysteine + PROTON in the cytosol. _RXN1G_3256, encoded by G185E-4635.
- (S)-S-adenosyl-L-methionine + a cis-delta19-37-hydroxy-38-methyl-C57:1-[acp] <-> a trans-delta18-37-hydroxy-20,38-dimethyl-C58:1-[acp] + S-Adenosyl-L-homocysteine + PROTON in the cytosol. _RXN1G_3232, encoded by G185E-4788.
- (S)-S-adenosyl-L-methionine + a cis-delta19-37-methoxy-38-methyl-C57:1-[acp] <-> a cis-methoxy-C59-meroacyl-[acp] + S-Adenosyl-L-homocysteine + PROTON in the cytosol. _RXN1G_2544, encoded by G185E-4787.
- 2 (S)-S-adenosyl-L-methionine + a cis,cis-delta19,31-C50:2-[acp] <-> 2 S-Adenosyl-L-homocysteine + 2 PROTON + a C52-alpha-meroacyl-[acp] in the cytosol. _RXN1G_45, encoded by G185E-4787 or G185E-4597.
- (S)-S-adenosyl-L-methionine + Demethylated-methyl-acceptors <-> S-Adenosyl-L-homocysteine + Methylated-methyl-acceptors + PROTON in the cytosol. _RXN_7605, no gene assigned.
- S-Adenosyl-L-homocysteine + H2O <-> L-Homocysteine + Adenosine in the cytosol. _ADENOSYLHOMOCYSTEINASE_RXN, encoded by G-6562 or HS02273.
- 5 Methyltetrahydropteroyltri L glutamate + L-Homocysteine -> Tetrahydropteroyltri L glutamate + L-Methionine in the cytosol. _HOMOCYSMET_RXN, encoded by YER091C or G-7121 or AT5G17920 or AT3G03780 or G-9131 or G18NG-10711 or G-11130 or EG10584.
- formylmethionine tRNA + L-Methionine + ATP <-> L-methionyl-tRNAfmet + Diphosphate + AMP in the cytosol. _RXN_16165, encoded by EG10586.
- TRNA(Met) + L-Methionine + ATP <-> L-Methionyl-tRNA (Met) + Diphosphate + AMP in the cytosol. _METHIONINE__TRNA_LIGASE_RXN, encoded by EG10586.
- ATP + L-Methionine + H2O <-> (S)-S-adenosyl-L-methionine + Phosphate + Diphosphate in the cytosol. _S_ADENMETSYN_RXN, encoded by YLR180W or YDR502C or AT1G02500 or G-6542 or G-9126 or G-10634 or G-11129 or HP0197 or HS07715 or HS09847 or HS00531 or EG10589.
- (S)-S-adenosyl-L-methionine + PROTON -> CO2 + S-Adenosylmethioninamine in the cytosol. _SAMDECARB_RXN, encoded by G-8991 or HS04667 or YOL052C or EG10962.
- Putrescine + S-Adenosylmethioninamine <-> PROTON + Spermidine + 5-Methylthioadenosine in the cytosol. _SPERMIDINESYN_RXN, encoded by G-275 or HS04027 or YPR069C or EG10963.
- 1,5-Diaminopentane + S-Adenosylmethioninamine <-> PROTON + N-3-aminopropyl-1,5-diaminopentane + 5-Methylthioadenosine in the cytosol. _RXN0_5217, encoded by EG10963.
- a C52-alpha-meroacyl-[acp] + ATP + H2O <-> CPD1G-124 + Diphosphate + Acyl carrier protein in the cytosol. _RXN1G_3993, encoded by G185E-8097.
- Octadecenoyl-[acp] + Malonyl-[acyl-carrier protein] + PROTON <-> 11Z-3-oxo-icos-11-enoyl-ACPs + Acyl carrier protein + CO2 in the cytosol. _RXN_16629, encoded by G-44012.
- 11Z-3-oxo-icos-11-enoyl-ACPs + Nicotinamide adenine dinucleotide phosphate - reduced + PROTON <-> 3R-11Z-3-hydroxy-icos-11-enoyl-ACPs + Nicotinamide adenine dinucleotide phosphate in the cytosol. _RXN_16630, encoded by G-44013.
- 3R-11Z-3-hydroxy-icos-11-enoyl-ACPs <-> 2E-11Z-icosa-2-11-dienoyl-ACPs + H2O in the cytosol. _RXN_16631, encoded by G-44009.
- 2E-11Z-icosa-2-11-dienoyl-ACPs + Nicotinamide adenine dinucleotide - reduced + PROTON <-> 11Z-icos-11-enoyl-ACPs + Nicotinamide adenine dinucleotide in the cytosol. _RXN_16632, encoded by G-44014.
- 7Z-hexadec-7-enoyl-ACPs + Malonyl-[acyl-carrier protein] + PROTON <-> 9Z-3-oxo-octadec-9-enoyl-ACPs + Acyl carrier protein + CO2 in the cytosol. _RXN_16625, encoded by G-44012.
- 9Z-3-oxo-octadec-9-enoyl-ACPs + Nicotinamide adenine dinucleotide phosphate - reduced + PROTON <-> 3R-9Z-3-hydroxy-octadec-9-enoyl-ACPs + Nicotinamide adenine dinucleotide phosphate in the cytosol. _RXN_16626, encoded by G-44013.
- 3R-9Z-3-hydroxy-octadec-9-enoyl-ACPs <-> 2E-9Z-octadeca-2-9-dienoyl-ACPs + H2O in the cytosol. _RXN_16627, encoded by G-44009.
- 2E-9Z-octadeca-2-9-dienoyl-ACPs + Nicotinamide adenine dinucleotide - reduced + PROTON <-> Octadecenoyl-[acp] + Nicotinamide adenine dinucleotide in the cytosol. _RXN_16628, encoded by G-44014.
- 5Z-tetradec-5-enoyl-ACPs + Malonyl-[acyl-carrier protein] + PROTON <-> 7Z-3-oxo-hexadec-7-enoyl-ACPs + Acyl carrier protein + CO2 in the cytosol. _RXN_16621, encoded by G-44012.
- 7Z-3-oxo-hexadec-7-enoyl-ACPs + Nicotinamide adenine dinucleotide phosphate - reduced + PROTON <-> 3R-7Z-3-hydroxy-hexadec-7-enoyl-ACPs + Nicotinamide adenine dinucleotide phosphate in the cytosol. _RXN_16622, encoded by G-44013.
- 3R-7Z-3-hydroxy-hexadec-7-enoyl-ACPs <-> 2E-7Z-hexadeca-2-7-dienoyl-ACPs + H2O in the cytosol. _RXN_16623, encoded by G-44009.
- 2E-7Z-hexadeca-2-7-dienoyl-ACPs + Nicotinamide adenine dinucleotide - reduced + PROTON <-> 7Z-hexadec-7-enoyl-ACPs + Nicotinamide adenine dinucleotide in the cytosol. _RXN_16624, encoded by G-44014.